One subsystem of iOpol_ita (iAMB-RWTH-Aachen/Opol-GSMM), a genome-scale metabolic model of an organism or community that the file does not name: 14 reactions and 3 genes.
The model file names no subsystems; reactions are grouped by the subsystem or pathway that their identifiers have in BiGG, VMH, KEGG or MetaCyc, so a group may be only a fragment of its pathway.

- H2O + phosphatidyl-1D-myo-inositol 3,4-bisphosphate, yeast-specific → Phosphate + 1-Phosphatidyl-1D-myo-inositol 3-phosphate in the cytosol. 1-phosphatidylinositol-3,5-bisphosphate 5-phosphatase, yeast-specific, encoded by OGAPODRAFT_82309 or OGAPODRAFT_92152. NOTES: PAS_chr1-4_0617 or PAS_chr2-1_0178
- ATP + 1-Phosphatidyl-1D-myo-inositol 3-phosphate → ADP + H+ + phosphatidyl-1D-myo-inositol 3,4-bisphosphate, yeast-specific in the cytosol. phosphatidylinositol-3-phosphate 4-kinase, yeast-specific, no gene assigned.
- H2O + 1-diphosinositol pentakisphosphate → 2 H+ + Phosphate + myo-Inositol hexakisphosphate in the cytosol. 1-diphosphoinositol-2,3,4,5,6-pentakisphosphate diphosphohydrolase, encoded by OGAPODRAFT_89317. NOTES: PAS_chr1-1_0005
- ATP + H+ + myo-Inositol hexakisphosphate → ADP + 1-diphosinositol pentakisphosphate in the cytosol. 1-diphosphoinositol-2,3,4,5,6-pentakisphosphate synthase, encoded by OGAPODRAFT_89317. NOTES: PAS_chr1-1_0005
- ATP + 1-diphosinositol pentakisphosphate → ADP + 1,5-bis(diphospho)-1D-myo-inositol 2,3,4,6-tetrakisphosphate in the cytosol. 1-diphosphoinositol-2,3,4,5,6-pentakisphosphate kinase (1,5-bis(diphospho)inositol-2,3,4,6-tetrakisphosphate forming), encoded by OGAPODRAFT_89317. NOTES: PAS_chr1-1_0005
- H2O + 1,5-bis(diphospho)-1D-myo-inositol 2,3,4,6-tetrakisphosphate → H+ + Phosphate + 1-diphosinositol pentakisphosphate in the cytosol. 1,5-bis(diphospho)inositol-2,3,4,6-tetrakisphosphate hydrolase to 1-diphosphoinositol-2,3,4,5,6-pentakisphosphate, encoded by OGAPODRAFT_89317. NOTES: PAS_chr1-1_0005
- H2O + 1,5-bis(diphospho)-1D-myo-inositol 2,3,4,6-tetrakisphosphate → H+ + Phosphate + 5-Diphosphoinositol pentakisphosphate in the cytosol. 1,5-bis(diphospho)inositol-2,3,4,6-tetrakisphosphate hydrolase (5-diphosphoinositol-1,2,3,4,6-pentakisphosphate forming), encoded by OGAPODRAFT_89317. NOTES: PAS_chr1-1_0005
- ATP + 5-Diphosphoinositol pentakisphosphate → ADP + 1,5-bis(diphospho)-1D-myo-inositol 2,3,4,6-tetrakisphosphate in the cytosol. 5-diphosphoinositol-1,2,3,4,6-pentakisphosphate kinase (1,5-bis(diphospho)inositol-2,3,4,6-tetrakisphosphate forming), encoded by OGAPODRAFT_89317. NOTES: PAS_chr1-1_0005
- ATP + 5-Diphosphoinositol pentakisphosphate → ADP + 3,5-bisdiphosphoinositol-1D-myo-inositol 2,3,4,6-tetrakisphosphate in the cytosol. 5-diphosphoinositol-1,2,3,4,6-pentakisphosphate kinase (3,5-bis(diphospho)inositol-1,2,4,6-tetrakisphosphate forming), encoded by OGAPODRAFT_89317. NOTES: PAS_chr1-1_0005
- H2O + 3,5-bisdiphosphoinositol-1D-myo-inositol 2,3,4,6-tetrakisphosphate → H+ + Phosphate + 5-diphospho-1D-myo-inositol pentakisphosphate in the cytosol. 3,5-bis(diphospho)inositol-1,2,4,6-tetrakisphosphate hydrolase (3-diphosphoinositol-1,2,4,5,6-pentakisphosphate forming), encoded by OGAPODRAFT_89317. NOTES: PAS_chr1-1_0005
- H2O + 5-diphospho-1D-myo-inositol pentakisphosphate → 2 H+ + Phosphate + myo-Inositol hexakisphosphate in the cytosol. 3-diphosphoinositol-2,3,4,5,6-pentakisphosphate diphosphohydrolase, encoded by OGAPODRAFT_89317. NOTES: PAS_chr1-1_0005
- ATP + H+ + myo-Inositol hexakisphosphate → ADP + 5-diphospho-1D-myo-inositol pentakisphosphate in the cytosol. 3-diphosphoinositol-2,3,4,5,6-pentakisphosphate synthase, encoded by OGAPODRAFT_89317. NOTES: PAS_chr1-1_0005
- ATP + 5-diphospho-1D-myo-inositol pentakisphosphate → ADP + 3,5-bisdiphosphoinositol-1D-myo-inositol 2,3,4,6-tetrakisphosphate in the cytosol. 3-diphosphoinositol-1,2,4,5,6-pentakisphosphate kinase (3,5-bis(diphospho)inositol-1,2,4,6-tetrakisphosphate forming), encoded by OGAPODRAFT_89317. NOTES: PAS_chr1-1_0005
- H2O + 3,5-bisdiphosphoinositol-1D-myo-inositol 2,3,4,6-tetrakisphosphate → H+ + Phosphate + 5-Diphosphoinositol pentakisphosphate in the cytosol. 3,5-bis(diphospho)inositol-1,2,4,6-tetrakisphosphate hydrolase (5-diphosphoinositol-1,2,3,4,6-pentakisphosphate forming), encoded by OGAPODRAFT_89317. NOTES: PAS_chr1-1_0005

Subsystem: Inositol phosphate Metabolism